De Novo Triacylglycerol Biosynthesis TG(14:1(9Z)/16:1(9Z)/20:4(5Z,8Z,11Z,14Z)) (SMP0073181, PW074197)

Organism: Bos taurus
Category: Metabolic

Description:
A triglyceride (TG, triacylglycerol, TAG, or triacylglyceride) is an ester derived from glycerol and three fatty acids. Triglycerides are the main constituents of body fat in humans and other animals, as well as vegetable fat. They are also present in the blood to enable the bidirectional transference of adipose fat and blood glucose from the liver, and are a major component of human skin oils (Wikipedia). De novo biosynthesis of triglycerides is also known as the phosphatidic acid pathway, and it is mainly associated with the liver and adipose tissue. All membrane-localized enzymes are coloured dark green in the image. First, dihydroxyacetone phosphate (or glycerone phosphate) from glycolysis is used by the cytosolic enzyme glycerol-3-phosphate dehydrogenase [NAD(+)] to synthesize sn-glycerol 3-phosphate. Second, the mitochondrial outer membrane enzyme glycerol-3-phosphate acyltransferase esterifies an acyl-group to the sn-1 position of sn-glycerol 3-phosphate to form 1-acyl-sn-glycerol 3-phosphate (lysophosphatidic acid or LPA). The next three steps are localized to the endoplasmic reticulum membrane. The enzyme 1-acyl-sn-glycerol-3-phosphate acyltransferase converts LPA into phosphatidic acid (1,2-diacyl-sn-glycerol 3-phosphate) by esterifying an acyl-group to the sn-2 position of the glycerol backbone. Next, magnesium-dependent phosphatidate phosphatase catalyzes the conversion of phosphatidic acid into diacylglycerol. Last, the enzyme diacylglycerol O-acyltransferase synthesizes triacylglycerol from diacylglycerol and a fatty acyl-CoA.

Steps:
1. NADH + Dihydroxyacetone phosphate + Hydrogen Ion => NAD + Glycerol 3-phosphate; enzyme: Glycerol-3-phosphate dehydrogenase [NAD(+)], cytoplasmic (GPD1)
2. Myristoleoyl-CoA + Glycerol 3-phosphate => Coenzyme A + LPA(14:1(9Z)/0:0); enzyme: Dihydroxyacetone phosphate acyltransferase (GNPAT)
3. Transport: LPA(14:1(9Z)/0:0) [Mitochondrial Outer Membrane] => LPA(14:1(9Z)/0:0) [Endoplasmic Reticulum Membrane]
4. LPA(14:1(9Z)/0:0) + Palmitoleyl-CoA => Coenzyme A + PA(14:1(9Z)/16:1(9Z)); enzyme: 1-acyl-sn-glycerol-3-phosphate acyltransferase alpha (AGPAT1)
5. PA(14:1(9Z)/16:1(9Z)) + Water => Phosphate + DG(14:1(9Z)/16:1(9Z)/0:0); enzyme: Lipin 1 (LPIN1)
6. Arachidonyl-CoA + DG(14:1(9Z)/16:1(9Z)/0:0) => Coenzyme A + TG(14:1(9Z)/16:1(9Z)/20:4(5Z,8Z,11Z,14Z)); enzyme: Diacylglycerol O-acyltransferase 1 (DGAT1)

Linked pathways:
Glycolysis via Dihydroxyacetone phosphate

Proteins:
Glycerol-3-phosphate dehydrogenase [NAD(+)], cytoplasmic (GPD1, Q5EA88); Dihydroxyacetone phosphate acyltransferase (GNPAT, A4IF87); Lipin 1 (LPIN1, E1BPE8); Diacylglycerol O-acyltransferase 1 (DGAT1, Q8MK44); 1-acyl-sn-glycerol-3-phosphate acyltransferase alpha (AGPAT1, Q95JH2)

Metabolites:
Arachidonyl-CoA; Coenzyme A; DG(14:1(9Z)/16:1(9Z)/0:0); Dihydroxyacetone phosphate; Glycerol 3-phosphate; Hydrogen Ion; LPA(14:1(9Z)/0:0); Myristoleoyl-CoA; NAD; NADH; PA(14:1(9Z)/16:1(9Z)); Palmitoleyl-CoA; Phosphate; TG(14:1(9Z)/16:1(9Z)/20:4(5Z,8Z,11Z,14Z)); Water